# Base excision repair - Burkholderia mallei ATCC 23344
KEGG pathway bma03410
Organism: Burkholderia mallei ATCC 23344 (Prokaryotes > Bacteria > Betaproteobacteria > Burkholderia)
Genes are placed on KEGG's reference pathway by orthology. The organism may not use every step.
Class: Genetic Information Processing > Replication and repair

Base excision repair (BER) is the predominant DNA damage repair pathway for the processing of small base lesions, derived from oxidation and alkylation damages. BER is normally defined as DNA repair initiated by lesion-specific DNA glycosylases and completed by either of the two sub-pathways: short-patch BER where only one nucleotide is replaced and long-patch BER where 2-13 nucleotides are replaced. Each sub-pathway of BER relies on the formation of protein complexes that assemble at the site of the DNA lesion and facilitate repair in a coordinated fashion. This process of complex formation appears to provide an increase in specificity and efficiency to the BER pathway, thereby facilitating the maintenance of genome integrity by preventing the accumulation of highly toxic repair intermediates.

## Genes
  nth (BMA1931): endonuclease III [K10773; EC 3.2.2.-, 4.2.99.18]
  ung (BMAA0528): uracil-DNA glycosylase [K03648; EC 3.2.2.27]
  mutY (BMA3114): A/G-specific adenine glycosylase [K03575; EC 3.2.2.31]
  mutM (BMA3115): formamidopyrimidine-DNA glycosylase [K10563; EC 3.2.2.23, 4.2.99.18]
  alkA (BMA0116): DNA-3-methyladenine glycosylase II [K01247; EC 3.2.2.21]
  BMA1655: DNA-3-methyladenine glycosylase [K01247; EC 3.2.2.21]
  tag (BMA2871): DNA-3-methyladenine glycosidase I [K01246; EC 3.2.2.20]
  BMA1580: phage SPO1 DNA polymerase domain protein [K21929; EC 3.2.2.27]
  xth-1 (BMA0167): exodeoxyribonuclease III [K01142; EC 3.1.11.2]
  xth-2 (BMA1738): exodeoxyribonuclease III [K01142; EC 3.1.11.2]
  polA (BMAA0319): DNA polymerase I [K02335; EC 2.7.7.7]
  recJ (BMA1698): single-stranded-DNA-specific exonuclease RecJ [K07462; EC 3.1.-.-]
  ligA (BMA1560): DNA ligase, NAD-dependent [K01972; EC 6.5.1.2]
